KBase model GCF_000194135.1: Pentose phosphate pathway
Organism: Hippea maritima DSM 10411
5 reactions and 6 genes.
The model file names no subsystems; reactions are grouped by the subsystem or pathway that their identifiers have in BiGG, VMH, KEGG or MetaCyc, so a group may be only a fragment of its pathway.

1. sedoheptulose-7-phosphate:D-glyceraldehyde-3-phosphate glyceronetransferase, EC 2.2.1.2
   Glyceraldehyde3-phosphate + Sedoheptulose7-phosphate <=> D-fructose-6-phosphate + D-Erythrose4-phosphate  (cytosol)
   Genes: HIPMA_RS02890

2. Sedoheptulose-7-phosphate:D-glyceraldehyde-3-phosphate glycolaldehyde transferase, EC 2.2.1.1
   Glyceraldehyde3-phosphate + Sedoheptulose7-phosphate <=> ribose-5-phosphate + D-Xylulose5-phosphate  (cytosol)
   Genes: HIPMA_RS00055 or HIPMA_RS00050

3. D-ribose-5-phosphate aldose-ketose-isomerase, EC 5.3.1.6
   ribose-5-phosphate <=> D-Ribulose5-phosphate  (cytosol)
   Genes: HIPMA_RS06745

4. D-Ribulose-5-phosphate 3-epimerase, EC 5.1.3.1
   D-Ribulose5-phosphate <=> D-Xylulose5-phosphate  (cytosol)
   Genes: HIPMA_RS01440

5. ATP:D-ribose-5-phosphate diphosphotransferase, EC 2.7.6.1
   ATP + ribose-5-phosphate <=> AMP + H+ + PRPP  (cytosol)
   Genes: HIPMA_RS05745

Genes: HIPMA_RS06745, HIPMA_RS01440, HIPMA_RS02890, HIPMA_RS05745, HIPMA_RS00055, HIPMA_RS00050